One subsystem of Generated by homology with MetaCyc database (JunGeng/Microbiota-D3), a genome-scale metabolic model of Blautia hansenii DSM 20583: 8 reactions and 14 genes.

- beta-D-fructose 1,6-bisphosphate <=> glycerone phosphate + D-glyceraldehyde 3-phosphate in the system. fructose-bisphosphate aldolase;fructose-1,6-bisphosphate aldolase;D-fructose-1,6-bisphosphate D-glyceraldehyde-3-phosphate-lyase (glycerone-phosphate-forming);fructose bisphosphate aldolase;D-fructose 1,6-bisphosphate aldolase (EC 4.1.2.13), encoded by CGC63_RS10875 [WP_003019830.1] or fba [WP_009246385.1]. Rhea 14732; KEGG R01068.
- D-glyceraldehyde 3-phosphate <=> glycerone phosphate in the system. triose phosphate isomerase;D-glyceraldehyde-3-phosphate aldose-ketose-isomerase;triosephosphate isomerase;triose-phosphate isomerase (EC 5.3.1.1), encoded by CGC63_RS10510 [WP_003019980.1] or tpiA [WP_003019984.1]. Rhea 18588; KEGG R01015.
- 2-phospho-D-glycerate <=> 3-phospho-D-glycerate in the system. 2,3-bisphosphoglycerate-independent phosphoglycerate mutase;2,3-bisphosphoglycerate-dependent phosphoglycerate mutase;cofactor-independent phosphoglycerate mutase (EC 5.4.2.12), encoded by CGC63_RS13520 [WP_003019385.1] or gpmI [WP_009246311.1]. Rhea 15904; KEGG R01518.
- 2-phospho-D-glycerate <=> phosphoenolpyruvate + H2O in the system. enolase;phosphoglycerate enolase;phosphopyruvate hydratase (EC 4.2.1.11), encoded by eno [WP_040351091.1]. Rhea 10167; KEGG R00658.
- ADP + phosphoenolpyruvate + H+ => ATP + pyruvate in the system. pyruvate kinase (EC 2.7.1.40), encoded by pyk [WP_009246703.1]. Rhea 18157; KEGG R00200.
- coenzyme A + 2 Oxidized-ferredoxins + pyruvate <=> acetyl-CoA + CO2 + H+ + 2 Reduced-ferredoxins in the system. pyruvate synthase;pyruvate:ferredoxin oxidoreductase;pyruvate ferredoxin oxidoreductase;pyruvate-ferredoxin oxidoreductase (EC 1.2.7.1), encoded by nifJ [WP_009246417.1]. Rhea 12768; KEGG R01196.
- ATP + hydrogencarbonate + pyruvate => ADP + oxaloacetate + H+ + phosphate in the system. pyruvate carboxylase (EC 6.4.1.1), encoded by CGC63_RS10745 [WP_003019880.1] or CGC63_RS06585 [WP_009247239.1]. Rhea 20845; KEGG R00344.
- D-glucose-6-phosphate <=> beta-D-fructofuranose 6-phosphate in the system. phosphohexose isomerase;phosphoglucose isomerase;glucose-6-phosphate isomerase;Glucose-6-phosphate isomerase;glucose 6-phosphate isomerase (EC 5.3.1.9), encoded by CGC63_RS15535 [WP_003019839.1] or CGC63_RS01960 [WP_004221447.1] or CGC63_RS04525 [WP_004223388.1]. Rhea 11819; KEGG R00771.

Genes: CGC63_RS10875, fba, CGC63_RS13520, gpmI, nifJ, eno, CGC63_RS10510, tpiA, CGC63_RS10745, CGC63_RS06585, CGC63_RS15535, CGC63_RS01960, CGC63_RS04525, pyk

Subsystem: gluconeogenesis II (Methanobacterium thermoautotrophicum)